Pyruvate metabolism in an organism or community that the file does not name
Subsystem of SRR9206252.asm1 (Gibbons-Lab/2021_microbiome_course_data), a genome-scale metabolic model of an organism or community that the file does not name. It holds 19 reactions and 25 genes.
The model file names no subsystems; reactions are grouped by the subsystem or pathway that their identifiers have in BiGG, VMH, KEGG or MetaCyc, so a group may be only a fragment of its pathway.

1. AADb
   Acetate + ATP <-> Acetyl-adenylate + Diphosphate  (cytosol)
   Genes: k141_45_11

2. AADa
   Acetyl-adenylate + Coenzyme A <-> Acetyl-CoA + AMP  (cytosol)
   Genes: k141_45_11

3. Acetaldehyde dehydrogenase (acetylating), EC 1.2.1.10
   Acetaldehyde + Coenzyme A + Nicotinamide adenine dinucleotide <-> Acetyl-CoA + H+ + Nicotinamide adenine dinucleotide - reduced  (cytosol)
   Genes: k141_45_30 or k141_74_60

4. Phosphotransacetylase, EC 2.3.1.8
   Acetyl-CoA + Phosphate <-> Acetyl phosphate + Coenzyme A  (cytosol)
   Genes: k141_119_69 or k141_17_100

5. Acetate kinase, EC 2.7.2.1, 2.7.2.15
   Acetate + ATP <-> Acetyl phosphate + ADP  (cytosol)
   Genes: k141_119_68 or k141_48_133

6. Succinyl-CoA:acetate CoA transferase, EC 2.8.3.18
   Acetate + Succinyl-CoA <-> Acetyl-CoA + Succinate  (cytosol)
   Genes: k141_163_86

7. 2-alpha-Hydroxyethylthiamine diphosphate lipoamide
   Hydroxy ethyl Thiamin diphosphate + Lipoamide <-> S-Acetyldihydrolipoamide + Thiamine diphosphate  (cytosol)
   Genes: k141_121_8

8. Acetyl-CoA synthetase, EC 6.2.1.1
   Acetate + ATP + Coenzyme A -> Acetyl-CoA + AMP + Diphosphate  (cytosol)
   Genes: k141_45_11

9. Aldose reductase (acetol)
   Acetol cytosol + H+ + Nicotinamide adenine dinucleotide phosphate - reduced -> (S)-Propane-1,2-diol + Nicotinamide adenine dinucleotide phosphate  (cytosol)
   Genes: k141_115_5

10. Sodium transport out via ABC system, EC 3.6.3.15, 3.6.3.7
   ATP [cytosol] + H2O [cytosol] + Sodium [cytosol] -> ADP [cytosol] + H+ [cytosol] + Sodium [extracellular space] + Phosphate [cytosol]
   Genes: k141_137_72 or (k141_9_3 and k141_9_4)

11. Oxaloacetate decarboxylase, EC 1.1.1.38, 1.1.1.40, 4.1.1.3
   H+ + Oxaloacetate -> CO2 + Pyruvate  (cytosol)
   Genes: k141_158_8 or k141_17_100

12. D-lactate dehydrogenase, EC 1.1.1.28
   D-Lactate + Nicotinamide adenine dinucleotide <-> H+ + Nicotinamide adenine dinucleotide - reduced + Pyruvate  (cytosol)
   Genes: k141_59_47

13. Pyruvate formate lyase, EC 2.3.1.54
   Coenzyme A + Pyruvate -> Acetyl-CoA + Formate  (cytosol)
   Genes: k141_77_84 or k141_89_151 or (k141_77_83 and k141_77_84)

14. Pyruvate flavodoxin oxidoreductase, EC 1.2.7.-, 1.2.7.1
   Coenzyme A + Flavodoxin (oxidized) - obsolete + H+ + Pyruvate -> Acetyl-CoA + CO2 + Flavodoxin (reduced) - obsolete  (cytosol)
   Genes: k141_8_31 or (k141_65_52 and k141_8_31)

15. Oxaloacetate decarboxylase sodium pump
   H+ [cytosol] + 2 Sodium [cytosol] + Oxaloacetate [cytosol] -> CO2 [cytosol] + 2 Sodium [periplasm] + Pyruvate [cytosol]
   Genes: k141_158_8 and k141_17_16

16. Alcohol dehydrogenase  reverse rxn  acetaldehyde   ethanol, EC 1.1.1.1, 1.1.1.71
   Acetaldehyde + H+ + Nicotinamide adenine dinucleotide - reduced <-> Ethanol + Nicotinamide adenine dinucleotide  (cytosol)
   Genes: k141_159_5 or k141_45_30 or k141_84_59

17. Alcohol dehydrogenase (ethanol), EC 1.1.1.1, 1.1.1.71
   Ethanol + Nicotinamide adenine dinucleotide <-> Acetaldehyde + H+ + Nicotinamide adenine dinucleotide - reduced  (cytosol)
   Genes: k141_159_5 or k141_45_30 or k141_74_60 or k141_84_59

18. MLG
   Reduced glutathione + H+ + Methylglyoxal -> S-lactoyl-glutathione  (cytosol)
   Genes: k141_59_42

19. SLGH
   H2O + S-lactoyl-glutathione -> Reduced glutathione + 2 H+ + D-Lactate  (cytosol)
   Genes: k141_137_55

Genes: k141_45_11, k141_45_30, k141_74_60, k141_119_68, k141_48_133, k141_121_8, k141_159_5, k141_84_59, k141_115_5, k141_59_47, k141_59_42, k141_137_72, k141_9_3, k141_9_4, k141_158_8, k141_17_100, k141_17_16, k141_77_84, k141_89_151, k141_77_83, k141_8_31, k141_65_52, k141_119_69, k141_137_55, k141_163_86